GCA_014131695.1 (dienerlab/2026_strain_course): 3-hydroxypropanoate cycle
Organism: an organism or community that the file does not name
4 reactions and 4 genes.

- H+ + H2CO3 <-> H2O + CO2 in the cytosol. carbonate hydro-lyase (carbon-dioxide-forming) (EC 4.2.1.1), encoded by CP036346_1_2668.
- Acetyl-CoA + carboxybiotin -> Malonyl-CoA + BIOT in the cytosol. Acetyl-CoA carbon-dioxide ligase (EC 2.1.3.15), encoded by CP036346_1_496 and CP036346_1_497.
- ATP + H2CO3 + Holo-[carboxylase] -> Phosphate + H+ + ADP + Carboxybiotin-carboxyl-carrier protein in the cytosol. biotin-carboxyl-carrier-protein:carbon-dioxide ligase (ADP-forming) (EC 6.3.4.14), encoded by CP036346_1_495.
- Acetyl-CoA + Carboxybiotin-carboxyl-carrier protein -> Malonyl-CoA + Holo-[carboxylase] in the cytosol. Acetyl-CoA:carbon-dioxide ligase (ADP-forming) (EC 2.1.3.15), encoded by CP036346_1_496 and CP036346_1_497.